pcSecPichia_NG (edkerk/pcSecYeastSpecies): Reactions with no subsystem (part 9 of 116)
Organism: Komagataella phaffii GS115
18053 reactions and 849 genes.

1500. r_PAS_chr1-1_0277_peptide_translation
   1162 H2O + 581 ATP + 581 GTP + 7 L-Tyrosyl-tRNA(Tyr) + 19 L-Alanyl-tRNA(Ala) + 11 L-Arginyl-tRNA(Arg) + 11 L-Asparaginyl-tRNA(Asn) + 3 L-Cysteinyl-tRNA(Cys) + 4 L-Glutaminyl-tRNA(Gln) + 15 Glycyl-tRNA(Gly) + 6 L-Histidyl-tRNA(His) + 17 L-Isoleucyl-tRNA(Ile) + 27 L-Leucyl-tRNA(Leu) + 28 L-Lysine-tRNA (Lys) + 4 L-Methionyl-tRNA (Met) + 12 L-Phenylalanyl-tRNA(Phe) + 18 L-Prolyl-tRNA(Pro) + 17 L-Seryl-tRNA(Ser) + 20 L-Threonyl-tRNA(Thr) + 4 L-Tryptophanyl-tRNA(Trp) + 26 L-Valyl-tRNA(Val) + 21 L-Aspartyl-tRNA(Asp) + 20 L-Glutamyl-tRNA(Glu) => 1162 H+ + 1162 Phosphate + 581 ADP + 581 GDP + 7 tRNA(Tyr) + 19 tRNA(Ala) + 11 tRNA(Arg) + 11 tRNA(Asn) + 3 tRNA(Cys) + 4 tRNA(Gln) + 15 tRNA(Gly) + 6 tRNA(His) + 17 tRNA(Ile) + 27 tRNA(Leu) + 28 tRNA(Lys) + 4 tRNA(Met) + 12 tRNA(Phe) + 18 tRNA(Pro) + 17 tRNA(Ser) + 20 tRNA(Thr) + 4 tRNA(Trp) + 26 tRNA(Val) + 21 tRNA(Asp) + 20 tRNA (Glu) + PAS_chr1-1_0277_peptide  (cytoplasm)

1501. PAS_chr1-1_0277 folding into c
   PAS_chr1-1_0277_peptide => PAS_chr1-1_0277_folding  (cytoplasm)

1502. PGL_no_1_fwd_complex_formation
   PAS_chr1-1_0277_folding => PGL_no_1_fwd_complex  (cytoplasm)

1503. PAS_chr1-1_0277 Misfolding
   PAS_chr1-1_0277_folding => PAS_chr1-1_0277_misfolding  (cytoplasm)

1504. PAS_chr1-1_0277 Misfolding
   PAS_chr1-1_0277_misfolding => PAS_chr1-1_0277_subunit  (cytoplasm)

1505. r_PAS_chr1-1_0277_subunit_degradation
   375 H2O + 375 ATP + PAS_chr1-1_0277_subunit => 375 H+ + 375 Phosphate + 4 L-Glutamine + 20 L-Glutamate + 375 ADP + 4 L-Methionine + 17 L-Serine + 19 L-Alanine + 21 L-Aspartate + 15 Glycine + 11 L-Asparagine + 11 L-Arginine + 4 L-Tryptophan + 12 L-Phenylalanine + 28 L-Lysine + 7 L-Tyrosine + 20 L-Threonine + 3 L-Cysteine + 27 L-Leucine + 6 L-Histidine + 26 L-Valine + 18 L-Proline + 17 L-Isoleucine  (cytoplasm)

1506. r_PAS_chr1-1_0280_peptide_translation
   2474 H2O + 1237 ATP + 1237 GTP + 25 L-Tyrosyl-tRNA(Tyr) + 33 L-Alanyl-tRNA(Ala) + 22 L-Arginyl-tRNA(Arg) + 28 L-Asparaginyl-tRNA(Asn) + 9 L-Cysteinyl-tRNA(Cys) + 22 L-Glutaminyl-tRNA(Gln) + 40 Glycyl-tRNA(Gly) + 12 L-Histidyl-tRNA(His) + 35 L-Isoleucyl-tRNA(Ile) + 56 L-Leucyl-tRNA(Leu) + 47 L-Lysine-tRNA (Lys) + 8 L-Methionyl-tRNA (Met) + 26 L-Phenylalanyl-tRNA(Phe) + 25 L-Prolyl-tRNA(Pro) + 60 L-Seryl-tRNA(Ser) + 31 L-Threonyl-tRNA(Thr) + 9 L-Tryptophanyl-tRNA(Trp) + 41 L-Valyl-tRNA(Val) + 41 L-Aspartyl-tRNA(Asp) + 48 L-Glutamyl-tRNA(Glu) => 2474 H+ + 2474 Phosphate + 1237 ADP + 1237 GDP + 25 tRNA(Tyr) + 33 tRNA(Ala) + 22 tRNA(Arg) + 28 tRNA(Asn) + 9 tRNA(Cys) + 22 tRNA(Gln) + 40 tRNA(Gly) + 12 tRNA(His) + 35 tRNA(Ile) + 56 tRNA(Leu) + 47 tRNA(Lys) + 8 tRNA(Met) + 26 tRNA(Phe) + 25 tRNA(Pro) + 60 tRNA(Ser) + 31 tRNA(Thr) + 9 tRNA(Trp) + 41 tRNA(Val) + 41 tRNA(Asp) + 48 tRNA (Glu) + PAS_chr1-1_0280_peptide  (cytoplasm)

1507. PAS_chr1-1_0280 folding into c
   PAS_chr1-1_0280_peptide => PAS_chr1-1_0280_folding  (cytoplasm)

1508. XYLK_no_1_fwd_complex_formation
   PAS_chr1-1_0280_folding => XYLK_no_1_fwd_complex  (cytoplasm)

1509. PAS_chr1-1_0280 Misfolding
   PAS_chr1-1_0280_folding => PAS_chr1-1_0280_misfolding  (cytoplasm)

1510. PAS_chr1-1_0280 Misfolding
   PAS_chr1-1_0280_misfolding => PAS_chr1-1_0280_subunit  (cytoplasm)

1511. r_PAS_chr1-1_0280_subunit_degradation
   802 H2O + 802 ATP + PAS_chr1-1_0280_subunit => 802 H+ + 802 Phosphate + 22 L-Glutamine + 48 L-Glutamate + 802 ADP + 8 L-Methionine + 60 L-Serine + 33 L-Alanine + 41 L-Aspartate + 40 Glycine + 28 L-Asparagine + 22 L-Arginine + 9 L-Tryptophan + 26 L-Phenylalanine + 47 L-Lysine + 25 L-Tyrosine + 31 L-Threonine + 9 L-Cysteine + 56 L-Leucine + 12 L-Histidine + 41 L-Valine + 25 L-Proline + 35 L-Isoleucine  (cytoplasm)

1512. r_PAS_chr1-1_0282_peptide_translation
   3474 H2O + 1737 ATP + 1737 GTP + 40 L-Tyrosyl-tRNA(Tyr) + 79 L-Alanyl-tRNA(Ala) + 40 L-Arginyl-tRNA(Arg) + 52 L-Asparaginyl-tRNA(Asn) + 12 L-Cysteinyl-tRNA(Cys) + 35 L-Glutaminyl-tRNA(Gln) + 46 Glycyl-tRNA(Gly) + 21 L-Histidyl-tRNA(His) + 61 L-Isoleucyl-tRNA(Ile) + 69 L-Leucyl-tRNA(Leu) + 49 L-Lysine-tRNA (Lys) + 21 L-Methionyl-tRNA (Met) + 31 L-Phenylalanyl-tRNA(Phe) + 39 L-Prolyl-tRNA(Pro) + 55 L-Seryl-tRNA(Ser) + 55 L-Threonyl-tRNA(Thr) + 11 L-Tryptophanyl-tRNA(Trp) + 47 L-Valyl-tRNA(Val) + 45 L-Aspartyl-tRNA(Asp) + 60 L-Glutamyl-tRNA(Glu) => 3474 H+ + 3474 Phosphate + 1737 ADP + 1737 GDP + 40 tRNA(Tyr) + 79 tRNA(Ala) + 40 tRNA(Arg) + 52 tRNA(Asn) + 12 tRNA(Cys) + 35 tRNA(Gln) + 46 tRNA(Gly) + 21 tRNA(His) + 61 tRNA(Ile) + 69 tRNA(Leu) + 49 tRNA(Lys) + 21 tRNA(Met) + 31 tRNA(Phe) + 39 tRNA(Pro) + 55 tRNA(Ser) + 55 tRNA(Thr) + 11 tRNA(Trp) + 47 tRNA(Val) + 45 tRNA(Asp) + 60 tRNA (Glu) + PAS_chr1-1_0282_peptide  (cytoplasm)

1513. PAS_chr1-1_0282 folding into c
   PAS_chr1-1_0282_peptide => PAS_chr1-1_0282_folding  (cytoplasm)

1514. RNDR1n_no_2_fwd_complex_formation
   PAS_chr4_0197_folding + PAS_chr1-1_0282_folding => RNDR1n_no_2_fwd_complex  (cytoplasm)

1515. RNDR2n_no_2_fwd_complex_formation
   PAS_chr4_0197_folding + PAS_chr1-1_0282_folding => RNDR2n_no_2_fwd_complex  (cytoplasm)

1516. RNDR3n_no_2_fwd_complex_formation
   PAS_chr4_0197_folding + PAS_chr1-1_0282_folding => RNDR3n_no_2_fwd_complex  (cytoplasm)

1517. RNDR4n_no_2_fwd_complex_formation
   PAS_chr4_0197_folding + PAS_chr1-1_0282_folding => RNDR4n_no_2_fwd_complex  (cytoplasm)

1518. RNDR1_no_1_fwd_complex_formation
   PAS_chr4_0197_folding + PAS_chr1-1_0282_folding => RNDR1_no_1_fwd_complex  (cytoplasm)

1519. RNDR1_no_3_fwd_complex_formation
   PAS_chr1-1_0282_folding => RNDR1_no_3_fwd_complex  (cytoplasm)

1520. RNDR2_no_1_fwd_complex_formation
   PAS_chr4_0197_folding + PAS_chr1-1_0282_folding => RNDR2_no_1_fwd_complex  (cytoplasm)

1521. RNDR2_no_3_fwd_complex_formation
   PAS_chr1-1_0282_folding => RNDR2_no_3_fwd_complex  (cytoplasm)

1522. RNDR3_no_2_fwd_complex_formation
   PAS_chr4_0197_folding + PAS_chr1-1_0282_folding => RNDR3_no_2_fwd_complex  (cytoplasm)

1523. RNDR4_no_2_fwd_complex_formation
   PAS_chr4_0197_folding + PAS_chr1-1_0282_folding => RNDR4_no_2_fwd_complex  (cytoplasm)

1524. PAS_chr1-1_0282 Misfolding
   PAS_chr1-1_0282_folding => PAS_chr1-1_0282_misfolding  (cytoplasm)

1525. PAS_chr1-1_0282 Misfolding
   PAS_chr1-1_0282_misfolding => PAS_chr1-1_0282_subunit  (cytoplasm)

1526. r_PAS_chr1-1_0282_subunit_degradation
   1127 H2O + 1127 ATP + PAS_chr1-1_0282_subunit => 1127 H+ + 1127 Phosphate + 35 L-Glutamine + 60 L-Glutamate + 1127 ADP + 21 L-Methionine + 55 L-Serine + 79 L-Alanine + 45 L-Aspartate + 46 Glycine + 52 L-Asparagine + 40 L-Arginine + 11 L-Tryptophan + 31 L-Phenylalanine + 49 L-Lysine + 40 L-Tyrosine + 55 L-Threonine + 12 L-Cysteine + 69 L-Leucine + 21 L-Histidine + 47 L-Valine + 39 L-Proline + 61 L-Isoleucine  (cytoplasm)

1527. phosphoglycerate kinase
   ADP + 3-Phospho-D-glyceroyl phosphate => ATP + 3-Phospho-D-glycerate  (cytoplasm)
   Genes: PAS_chr1-4_0292

1528. phosphoglycerate dehydrogenase
   NAD+ + 3-Phospho-D-glycerate => H+ + NADH + 3-Phosphohydroxypyruvate  (cytoplasm)
   Genes: PAS_chr2-1_0657

1529. phosphoglycerate kinase
   ATP + 3-Phospho-D-glycerate => ADP + 3-Phospho-D-glyceroyl phosphate  (cytoplasm)
   Genes: PAS_chr1-4_0292

1530. phosphoglycerate mutase
   3-Phospho-D-glycerate => 2-Phospho-D-glycerate  (cytoplasm)
   Genes: PAS_chr3_0826

1531. enolase
   2-Phospho-D-glycerate => H2O + Phosphoenolpyruvate  (cytoplasm)
   Genes: PAS_chr3_0082

1532. enolase
   H2O + Phosphoenolpyruvate => 2-Phospho-D-glycerate  (cytoplasm)
   Genes: PAS_chr3_0082

1533. phosphoglycerate mutase
   2-Phospho-D-glycerate => 3-Phospho-D-glycerate  (cytoplasm)
   Genes: PAS_chr3_0826

1534. phosphoglycerate mutase
   3-Phospho-D-glycerate => 2-Phospho-D-glycerate  (cytoplasm)
   Genes: PAS_chr1-1_0427

1535. phosphoglycerate mutase
   2-Phospho-D-glycerate => 3-Phospho-D-glycerate  (cytoplasm)
   Genes: PAS_chr1-1_0427

1536. phosphoglycerate mutase
   3-Phospho-D-glycerate => 2-Phospho-D-glycerate  (cytoplasm)
   Genes: PAS_chr2-2_0177

1537. phosphoglycerate mutase
   2-Phospho-D-glycerate => 3-Phospho-D-glycerate  (cytoplasm)
   Genes: PAS_chr2-2_0177

1538. phosphoglycerate mutase
   3-Phospho-D-glycerate => 2-Phospho-D-glycerate  (cytoplasm)
   Genes: PAS_chr3_0693

1539. phosphoglycerate mutase
   2-Phospho-D-glycerate => 3-Phospho-D-glycerate  (cytoplasm)
   Genes: PAS_chr3_0693

1540. pyruvate kinase
   H+ + ADP + Phosphoenolpyruvate => ATP + Pyruvate  (cytoplasm)
   Genes: PAS_chr2-1_0769

1541. N-Formyl-L-kynurenine amidohydrolase
   H2O + L-Formylkynurenine => H+ + Formate + L-Kynurenine  (cytoplasm)
   Genes: PAS_chr3_1132

1542. kynureninase
   H2O + L-Kynurenine => H+ + L-Alanine + Anthranilate  (cytoplasm)
   Genes: PAS_chr3_1194

1543. kynurenine 3-monooxygenase
   H+ + Oxygen + NADPH + L-Kynurenine => H2O + NADP + 3-Hydroxy-L-kynurenine  (cytoplasm)
   Genes: PAS_chr4_0830

1544. 3-Hydroxy-L-kynurenine hydrolase
   H2O + 3-Hydroxy-L-kynurenine => L-Alanine + 3-Hydroxyanthranilate  (cytoplasm)
   Genes: PAS_chr3_1194

1545. 3-hydroxyanthranilate 3,4-dioxygenase
   Oxygen + 3-Hydroxyanthranilate => H+ + 2-Amino-3-carboxymuconate semialdehyde  (cytoplasm)
   Genes: PAS_chr2-2_0311

1546. homoserine dehydrogenase (NADP), irreversible
   H+ + NADPH + L-Aspartate 4-semialdehyde => NADP + L-Homoserine  (cytoplasm)
   Genes: PAS_chr1-4_0049

1547. fumarase
   H2O + Fumarate => L-Malate  (cytoplasm)
   Genes: PAS_chr3_0647

1548. phosphoserine phosphatase (L-serine)
   H2O + O-Phospho-L-serine => Phosphate + L-Serine  (cytoplasm)
   Genes: PAS_chr4_0285

1549. chorismate mutase
   chorismate => Prephenate  (cytoplasm)
   Genes: PAS_chr4_0437

1550. prephenate dehydrogenase (NADP)
   NADP + Prephenate => CO2 + NADPH + 3-(4-Hydroxyphenyl)pyruvate  (cytoplasm)
   Genes: PAS_chr2-2_0317

1551. prephenate dehydratase
   H+ + Prephenate => H2O + CO2 + Phenylpyruvate  (cytoplasm)
   Genes: PAS_chr4_0437

1552. chorismate mutase
   chorismate => Prephenate  (cytoplasm)
   Genes: PAS_chr4_0050

1553. Chorismate pyruvate lyase
   chorismate => Pyruvate + 4-Hydroxybenzoate  (cytoplasm)
   Genes: PAS_chr2-2_0075

1554. Chorismate pyruvate lyase
   chorismate => Pyruvate + 4-Hydroxybenzoate  (cytoplasm)
   Genes: PAS_chr3_0962

1555. trans-aconitate 3-methyltransferase
   S-Adenosyl-L-methionine + trans-Aconitate => S-Adenosyl-L-homocysteine + E-3-carboxyl-2-pentenedioate 5-methyl ester  (cytoplasm)
   Genes: PAS_chr3_0330

1556. histone-lysine N-methyltransferase, nuclear
   S-Adenosyl-L-methionine + Protein lysine => S-Adenosyl-L-homocysteine + Protein N6-methyl-L-lysine  (cytoplasm)
   Genes: PAS_chr1-4_0287

1557. histone-lysine N-methyltransferase, nuclear
   S-Adenosyl-L-methionine + Protein N6-methyl-L-lysine => S-Adenosyl-L-homocysteine + Protein N6,N6-dimethyl-L-lysine  (cytoplasm)
   Genes: PAS_chr2-2_0494

1558. histone-lysine N-methyltransferase, nuclear
   S-Adenosyl-L-methionine + Protein N6,N6-dimethyl-L-lysine => S-Adenosyl-L-homocysteine + Protein N6,N6,N6-trimethyl-L-lysine  (cytoplasm)
   Genes: PAS_chr2-2_0494

1559. Hydrolases
   2 H2O + Protein N6,N6,N6-trimethyl-L-lysine => N6,N6,N6-Trimethyl-L-lysine + 2 Protein  (cytoplasm)
   Genes: PAS_chr1-4_0187

1560. Hydrolases
   2 H2O + Protein N6,N6,N6-trimethyl-L-lysine => N6,N6,N6-Trimethyl-L-lysine + 2 Protein  (cytoplasm)
   Genes: PAS_chr4_0874

1561. histone-lysine N-methyltransferase, nuclear
   S-Adenosyl-L-methionine + Protein N6,N6-dimethyl-L-lysine => S-Adenosyl-L-homocysteine + Protein N6,N6,N6-trimethyl-L-lysine  (cytoplasm)
   Genes: PAS_chr3_1133

1562. histone-lysine N-methyltransferase, nuclear
   S-Adenosyl-L-methionine + Protein N6-methyl-L-lysine => S-Adenosyl-L-homocysteine + Protein N6,N6-dimethyl-L-lysine  (cytoplasm)
   Genes: PAS_chr3_1133

1563. histone-lysine N-methyltransferase, nuclear
   S-Adenosyl-L-methionine + Protein lysine => S-Adenosyl-L-homocysteine + Protein N6-methyl-L-lysine  (cytoplasm)
   Genes: PAS_chr2-2_0494

1564. histone-lysine N-methyltransferase, nuclear
   S-Adenosyl-L-methionine + Protein lysine => S-Adenosyl-L-homocysteine + Protein N6-methyl-L-lysine  (cytoplasm)
   Genes: PAS_chr3_1133

1565. S-Adenosyl-L-methionine:tRNA guanine N2-methyltransferase
   S-Adenosyl-L-methionine + tRNA guanine => S-Adenosyl-L-homocysteine + tRNA containing N2-methylguanine  (cytoplasm)
   Genes: PAS_chr2-1_0090

1566. adenosylmethionine decarboxylase
   H+ + S-Adenosyl-L-methionine => CO2 + S-Adenosylmethioninamine  (cytoplasm)
   Genes: PAS_chr2-1_0202

1567. S-adenosylmethioninamine:cadaverine 3-aminopropyltransferase
   S-Adenosylmethioninamine + Cadaverine => H+ + 5-Methylthioadenosine + Aminopropylcadaverine  (cytoplasm)
   Genes: PAS_chr2-1_0885

1568. diphthine synthase
   S-Adenosyl-L-methionine + 2-(3-Carboxy-3-aminopropyl)-L-histidine => H+ + S-Adenosyl-L-homocysteine + 2-[3-Carboxy-3-(methylammonio)propyl]-L-histidine  (cytoplasm)
   Genes: PAS_chr2-1_0577

1569. S-adenosyl-methionine delta-24-sterol-c-methyltransferase
   S-Adenosyl-L-methionine + zymosterol => H+ + S-Adenosyl-L-homocysteine + fecosterol  (cytoplasm)
   Genes: PAS_chr3_0371

1570. Sterol composition (mmol/mmol)
   0.0156 episterol + 0.9261 Ergosterol + 0.0156 fecosterol + 0.0049 Lanosterol + 0.0378 zymosterol => Sterols  (cytoplasm)

1571. Sterol composition (mmol/mmol)- Glycerol
   0.0156 episterol + 0.9261 Ergosterol + 0.0156 fecosterol + 0.0048 Lanosterol + 0.0377 zymosterol => Sterols  (cytoplasm) Closed in the default model.

1572. Sterol composition (mmol/mmol)- Methanol
   0.0306 episterol + 0.8931 Ergosterol + 0.0183 fecosterol + 0.0201 Lanosterol + 0.0376 zymosterol => Sterols  (cytoplasm) Closed in the default model.

1573. C-8 sterol isomerase
   fecosterol => episterol  (cytoplasm)
   Genes: PAS_chr4_0198

1574. C-5 sterol desaturase
   H+ + Oxygen + NADPH + episterol => 2 H2O + NADP + ergosta-5,7,24(28)-trienol  (cytoplasm)
   Genes: PAS_chr1-4_0367

1575. C-22 sterol desaturase (NAD)
   H+ + Oxygen + NADH + ergosta-5,7,24(28)-trienol => 2 H2O + NAD+ + Ergosta-5,7,22,24,(28)-tetraen-3beta-ol  (cytoplasm)
   Genes: PAS_chr4_0953

1576. C-22 sterol desaturase (NAD)
   H+ + Oxygen + NADH + ergosta-5,7,24(28)-trienol => 2 H2O + NAD+ + Ergosta-5,7,22,24,(28)-tetraen-3beta-ol  (cytoplasm)
   Genes: PAS_chr3_0507

1577. C-22 sterol desaturase (NAD)
   H+ + Oxygen + NADH + ergosta-5,7,24(28)-trienol => 2 H2O + NAD+ + Ergosta-5,7,22,24,(28)-tetraen-3beta-ol  (cytoplasm)
   Genes: PAS_chr4_0737

1578. C-22 sterol desaturase (NAD)
   H+ + Oxygen + NADH + ergosta-5,7,24(28)-trienol => 2 H2O + NAD+ + Ergosta-5,7,22,24,(28)-tetraen-3beta-ol  (cytoplasm)
   Genes: PAS_chr4_0149

1579. C-22 sterol desaturase (NADP)
   H+ + Oxygen + NADPH + ergosta-5,7,24(28)-trienol => 2 H2O + NADP + Ergosta-5,7,22,24,(28)-tetraen-3beta-ol  (cytoplasm)
   Genes: PAS_chr4_0806

1580. C-22 sterol desaturase (NADP)
   H+ + Oxygen + NADPH + ergosta-5,7,24(28)-trienol => 2 H2O + NADP + Ergosta-5,7,22,24,(28)-tetraen-3beta-ol  (cytoplasm)
   Genes: PAS_chr3_0507

1581. Acyl-CoA:episterol acyltransferase, yeast-specific
   Average acyl-CoA + episterol => CoA + episterol ester, yeast-specific  (cytoplasm)
   Genes: PAS_chr3_0467

1582. Steryl ester composition (mmol/mmol)
   0.0156 episterol ester, yeast-specific + 0.9261 ergosterol ester, yeast-specific + 0.0156 fecosterol ester, yeast-specific + 0.0049 lanosterol ester, yeast-specific + 0.0378 zymosterol ester, yeast-specific => Steryl Ester  (cytoplasm)

1583. episterol ester hydrolase, yeast-specific
   H2O + episterol ester, yeast-specific => H+ + Average fatty acid + episterol  (cytoplasm)
   Genes: PAS_chr3_0252

1584. episterol ester hydrolase, yeast-specific
   H2O + episterol ester, yeast-specific => H+ + Average fatty acid + episterol  (cytoplasm)
   Genes: PAS_chr2-1_0409

1585. Acyl-CoA:fecosterol acyltransferase, yeast-specific
   Average acyl-CoA + fecosterol => CoA + fecosterol ester, yeast-specific  (cytoplasm)
   Genes: PAS_chr3_0467

1586. fecosterol ester hydrolase, yeast-specific
   H2O + fecosterol ester, yeast-specific => H+ + Average fatty acid + fecosterol  (cytoplasm)
   Genes: PAS_chr3_0252

1587. fecosterol ester hydrolase, yeast-specific
   H2O + fecosterol ester, yeast-specific => H+ + Average fatty acid + fecosterol  (cytoplasm)
   Genes: PAS_chr2-1_0409

1588. uroporphyrinogen methyltransferase
   2 S-Adenosyl-L-methionine + Uroporphyrinogen III => H+ + 2 S-Adenosyl-L-homocysteine + dihydrosirohydrochlorin  (cytoplasm)
   Genes: PAS_chr1-3_0078

1589. sirohydrochlorin dehydrogenase
   NAD+ + dihydrosirohydrochlorin => H+ + NADH + sirohydrochlorin  (cytoplasm)
   Genes: PAS_chr1-4_0222

1590. sirohydrochlorin ferrochetalase
   Fe2+ + sirohydrochlorin => 2 H+ + Siroheme  (cytoplasm)
   Genes: PAS_chr1-4_0222

1591. 5-methylthioribose-1-phosphate isomerase
   5-Methylthio-5-deoxy-D-ribulose 1-phosphate => 5-Methylthio-5-deoxy-D-ribose 1-phosphate  (cytoplasm)
   Genes: PAS_chr1-4_0545

1592. lipid phosphate phosphatase, yeast-specific
   H2O + diacylglycerol pyrophosphate, yeast-specific => H+ + Phosphate + Phosphatidate, yeast-specific  (cytoplasm)
   Genes: PAS_chr3_0198

1593. alcohol dehydrogenase (glycerol, NADP)
   H+ + NADPH + D-Glyceraldehyde => NADP + Glycerol  (cytoplasm)
   Genes: PAS_chr3_0744

1594. alcohol dehydrogenase (glycerol, NADP)
   H+ + NADPH + D-Glyceraldehyde => NADP + Glycerol  (cytoplasm)
   Genes: PAS_chr1-1_0360

1595. Acyl-CoA:ergosterol acyltransferase, yeast-specific
   Average acyl-CoA + Ergosterol => CoA + ergosterol ester, yeast-specific  (cytoplasm)
   Genes: PAS_chr3_0467

1596. ergosterol ester hydrolase, yeast-specific
   H2O + ergosterol ester, yeast-specific => H+ + Average fatty acid + Ergosterol  (cytoplasm)
   Genes: PAS_chr3_0252

1597. ergosterol ester hydrolase, yeast-specific
   H2O + ergosterol ester, yeast-specific => H+ + Average fatty acid + Ergosterol  (cytoplasm)
   Genes: PAS_chr2-1_0409

1598. Acyl-CoA:lanosterol acyltransferase, yeast-specific
   Average acyl-CoA + Lanosterol => CoA + lanosterol ester, yeast-specific  (cytoplasm)
   Genes: PAS_chr3_0467

1599. lanosterol ester hydrolase, yeast-specific
   H2O + lanosterol ester, yeast-specific => H+ + Average fatty acid + Lanosterol  (cytoplasm)
   Genes: PAS_chr3_0252

1600. lanosterol delta24-reductase
   H+ + NADPH + Lanosterol <=> NADP + 24,25-Dihydrolanosterol  (cytoplasm)

1601. cytochrome P450 lanosterol 14-alpha-demethylase (NAD)
   2 H+ + 3 Oxygen + 3 NADH + Lanosterol => 4 H2O + 3 NAD+ + Formate + 4,4-dimethylcholesta-8,14,24-trienol  (cytoplasm)
   Genes: PAS_chr3_0957

1602. C-14 sterol reductase
   H+ + NADPH + 4,4-dimethylcholesta-8,14,24-trienol => NADP + 4,4-dimethylzymosterol  (cytoplasm)
   Genes: PAS_chr1-1_0411

1603. C-4 sterol methyl oxidase (4,4-dimethylzymosterol)
   2 H+ + 3 Oxygen + 3 NADPH + 4,4-dimethylzymosterol => 4 H2O + 3 NADP + 4alpha-Methylzymosterol-4-carboxylate  (cytoplasm)
   Genes: PAS_chr3_0053

1604. C-3 sterol dehydrogenase (4-methylzymosterol)
   NAD+ + 4alpha-Methylzymosterol-4-carboxylate => CO2 + NADH + 4-Methylzymosterol intermediate 2  (cytoplasm)
   Genes: PAS_chr1-4_0604

1605. C-3 sterol keto reductase (4-methylzymosterol)
   H+ + NADPH + 4-Methylzymosterol intermediate 2 => NADP + 4-methylzymosterol  (cytoplasm)
   Genes: PAS_chr2-1_0628

1606. C-14 sterol reductase
   H+ + NADPH + 4,4-dimethylcholesta-8,14,24-trienol => NADP + 4,4-dimethylzymosterol  (cytoplasm)
   Genes: PAS_chr4_0063

1607. cytochrome P450 lanosterol 14-alpha-demethylase (NAD)
   2 H+ + 3 Oxygen + 3 NADH + Lanosterol => 4 H2O + 3 NAD+ + Formate + 4,4-dimethylcholesta-8,14,24-trienol  (cytoplasm)
   Genes: PAS_chr4_0953

1608. cytochrome P450 lanosterol 14-alpha-demethylase (NAD)
   2 H+ + 3 Oxygen + 3 NADH + Lanosterol => 4 H2O + 3 NAD+ + Formate + 4,4-dimethylcholesta-8,14,24-trienol  (cytoplasm)
   Genes: PAS_chr4_0737

1609. cytochrome P450 lanosterol 14-alpha-demethylase (NAD)
   2 H+ + 3 Oxygen + 3 NADH + Lanosterol => 4 H2O + 3 NAD+ + Formate + 4,4-dimethylcholesta-8,14,24-trienol  (cytoplasm)
   Genes: PAS_chr4_0149

1610. cytochrome P450 lanosterol 14-alpha-demethylase (NADP)
   2 H+ + 3 Oxygen + 3 NADPH + Lanosterol => 4 H2O + 3 NADP + Formate + 4,4-dimethylcholesta-8,14,24-trienol  (cytoplasm)
   Genes: PAS_chr3_0957

1611. cytochrome P450 lanosterol 14-alpha-demethylase (NADP)
   2 H+ + 3 Oxygen + 3 NADPH + Lanosterol => 4 H2O + 3 NADP + Formate + 4,4-dimethylcholesta-8,14,24-trienol  (cytoplasm)
   Genes: PAS_chr1-3_0212

1612. cytochrome P450 lanosterol 14-alpha-demethylase (NADP)
   2 H+ + 3 Oxygen + 3 NADPH + Lanosterol => 4 H2O + 3 NADP + Formate + 4,4-dimethylcholesta-8,14,24-trienol  (cytoplasm)
   Genes: PAS_chr4_0806

1613. lanosterol ester hydrolase, yeast-specific
   H2O + lanosterol ester, yeast-specific => H+ + Average fatty acid + Lanosterol  (cytoplasm)
   Genes: PAS_chr2-1_0409

1614. Acyl-CoA:zymosterol acyltransferase, yeast-specific
   Average acyl-CoA + zymosterol => CoA + zymosterol ester, yeast-specific  (cytoplasm)
   Genes: PAS_chr3_0467

1615. zymosterol ester hydrolase, yeast-specific
   H2O + zymosterol ester, yeast-specific => H+ + Average fatty acid + zymosterol  (cytoplasm)
   Genes: PAS_chr3_0252

1616. zymosterol ester hydrolase, yeast-specific
   H2O + zymosterol ester, yeast-specific => H+ + Average fatty acid + zymosterol  (cytoplasm)
   Genes: PAS_chr2-1_0409

1617. fatty-acid-CoA thioesterase (tetradecanoate)
   H2O + Tetradecanoyl-CoA => H+ + CoA + tetradecanoate  (cytoplasm)
   Genes: PAS_chr2-2_0107

1618. fatty-acid--CoA ligase (tetradecanoate)
   ATP + CoA + tetradecanoate => Diphosphate + AMP + Tetradecanoyl-CoA  (cytoplasm)
   Genes: PAS_chr2-1_0785

1619. glycylpeptide N-tetradecanoyltransferase
   Tetradecanoyl-CoA + Glycylpeptide => H+ + CoA + N-Tetradecanoylglycylpeptide  (cytoplasm)
   Genes: PAS_chr3_1025

1620. tetradecanoyl-CoA:malonyl-CoA C-acyltransferase
   Malonyl-CoA + Tetradecanoyl-CoA => CO2 + CoA + 3-Oxohexadecanoyl-CoA  (cytoplasm)
   Genes: PAS_chr3_0602

1621. 3-hexadecanoyl-CoA reductase
   H+ + NADPH + 3-Oxohexadecanoyl-CoA => NADP + (S)-3-Hydroxyhexadecanoyl-CoA  (cytoplasm)
   Genes: PAS_chr4_0368

1622. 3-Hydroxyhexadecanoyl-CoA dehydrogenase
   (S)-3-Hydroxyhexadecanoyl-CoA => H2O + trans-Hexadec-2-enoyl-CoA  (cytoplasm)
   Genes: PAS_chr3_0222

1623. (2E)-hexadecanoyl-CoA reductase
   H+ + NADPH + trans-Hexadec-2-enoyl-CoA => NADP + Palmitoyl-CoA  (cytoplasm)
   Genes: PAS_chr4_0780

1624. Acetyl-[acyl-carrier-protein]:malonyl-[acyl-carrier-protein]
   Acetyl-ACP + Malonyl-[acyl-carrier protein] => CO2 + acyl carrier protein + Acetoacetyl-[acp]  (cytoplasm)
   Genes: PAS_chr1-4_0295 and PAS_chr1-1_0008

1625. (3R)-3-Hydroxybutanoyl-[acyl-carrier protein]:NADP+ oxidoreductase
   H+ + NADPH + Acetoacetyl-[acp] => NADP + (3R)-3-Hydroxybutanoyl-[acyl-carrier protein]  (cytoplasm)
   Genes: PAS_chr1-4_0295 and PAS_chr1-1_0008

1626. (3R)-3-Hydroxybutanoyl-[acyl-carrier-protein] hydro-lyase
   (3R)-3-Hydroxybutanoyl-[acyl-carrier protein] => H2O + But-2-enoyl-[acyl-carrier protein]  (cytoplasm)
   Genes: PAS_chr1-4_0295 and PAS_chr1-1_0008

1627. Butyryl-[acyl-carrier protein] reductase
   H+ + NADPH + But-2-enoyl-[acyl-carrier protein] => NADP + Butyryl-[acp]  (cytoplasm)
   Genes: PAS_chr1-4_0295 and PAS_chr1-1_0008

1628. butyryl-[acyl-carrier protein]:malonyl-[acyl-carrier-protein]
   Malonyl-[acyl-carrier protein] + Butyryl-[acp] => CO2 + acyl carrier protein + 3-Oxohexanoyl-[acp]  (cytoplasm)
   Genes: PAS_chr1-4_0295 and PAS_chr1-1_0008

1629. (3R)-3-Hydroxyhexanoyl-[acyl-carrier-protein]:NADP+ oxidoreductase
   H+ + NADPH + 3-Oxohexanoyl-[acp] => NADP + (R)-3-Hydroxyhexanoyl-[acp]  (cytoplasm)
   Genes: PAS_chr1-4_0295 and PAS_chr1-1_0008

1630. (3R)-3-Hydroxyhexanoyl-[acyl-carrier-protein] hydro-lyase
   (R)-3-Hydroxyhexanoyl-[acp] => H2O + trans-Hex-2-enoyl-[acp]  (cytoplasm)
   Genes: PAS_chr1-4_0295 and PAS_chr1-1_0008

1631. Hexanoyl-[acyl-carrier protein] reductase
   H+ + NADPH + trans-Hex-2-enoyl-[acp] => NADP + Hexanoyl-[acp]  (cytoplasm)
   Genes: PAS_chr1-4_0295 and PAS_chr1-1_0008

1632. hexanoyl-[acyl-carrier protein]:malonyl-[acyl-carrier-protein]
   Malonyl-[acyl-carrier protein] + Hexanoyl-[acp] => CO2 + acyl carrier protein + 3-Oxooctanoyl-[acp]  (cytoplasm)
   Genes: PAS_chr1-4_0295 and PAS_chr1-1_0008

1633. (3R)-3-Hydroxyoctanoyl-[acyl-carrier-protein]:NADP+ oxidoreductase
   H+ + NADPH + 3-Oxooctanoyl-[acp] => NADP + (3R)-3-Hydroxyoctanoyl-[acyl-carrier protein]  (cytoplasm)
   Genes: PAS_chr1-4_0295 and PAS_chr1-1_0008

1634. (3R)-3-Hydroxyoctanoyl-[acyl-carrier-protein] hydro-lyase
   (3R)-3-Hydroxyoctanoyl-[acyl-carrier protein] => H2O + trans-Oct-2-enoyl-[acp]  (cytoplasm)
   Genes: PAS_chr1-4_0295 and PAS_chr1-1_0008

1635. Octanoyl-[acyl-carrier protein] reductase
   H+ + NADPH + trans-Oct-2-enoyl-[acp] => NADP + Octanoyl-ACP  (cytoplasm)
   Genes: PAS_chr1-4_0295 and PAS_chr1-1_0008

1636. Octanoyl-[acyl-carrier protein]:malonyl-[acyl-carrier-protein]
   Malonyl-[acyl-carrier protein] + Octanoyl-ACP => CO2 + acyl carrier protein + 3-Oxodecanoyl-[acp]  (cytoplasm)
   Genes: PAS_chr1-4_0295 and PAS_chr1-1_0008

1637. (3R)-3-Hydroxydecanoyl-[acyl-carrier-protein]:NADP+ oxidoreductase
   H+ + NADPH + 3-Oxodecanoyl-[acp] => NADP + (3R)-3-Hydroxydecanoyl-[acyl-carrier protein]  (cytoplasm)
   Genes: PAS_chr1-4_0295 and PAS_chr1-1_0008

1638. (3R)-3-Hydroxydecanoyl-[acyl-carrier-protein] hydro-lyase
   (3R)-3-Hydroxydecanoyl-[acyl-carrier protein] => H2O + trans-Dec-2-enoyl-[acp]  (cytoplasm)
   Genes: PAS_chr1-4_0295 and PAS_chr1-1_0008

1639. Decanoyl-[acyl-carrier protein] reductase
   H+ + NADPH + trans-Dec-2-enoyl-[acp] => NADP + Decanoyl-ACP  (cytoplasm)
   Genes: PAS_chr1-4_0295 and PAS_chr1-1_0008

1640. Decanoyl-[acyl-carrier protein]:malonyl-[acyl-carrier-protein]
   Malonyl-[acyl-carrier protein] + Decanoyl-ACP => CO2 + acyl carrier protein + 3-Oxododecanoyl-[acp]  (cytoplasm)
   Genes: PAS_chr1-4_0295 and PAS_chr1-1_0008

1641. (3R)-3-Hydroxydodecanoyl-[acyl-carrier-protein]:NADP+ oxidoreductase
   H+ + NADPH + 3-Oxododecanoyl-[acp] => NADP + (R)-3-Hydroxydodecanoyl-[acp]  (cytoplasm)
   Genes: PAS_chr1-4_0295 and PAS_chr1-1_0008

1642. (3R)-3-Hydroxydodecanoyl-[acyl-carrier-protein] hydro-lyase
   (R)-3-Hydroxydodecanoyl-[acp] => H2O + trans-Dodec-2-enoyl-[acp]  (cytoplasm)
   Genes: PAS_chr1-4_0295 and PAS_chr1-1_0008

1643. Dodecanoyl-[acyl-carrier protein] reductase
   H+ + NADPH + trans-Dodec-2-enoyl-[acp] => NADP + Dodecanoyl-ACP  (cytoplasm)
   Genes: PAS_chr1-4_0295 and PAS_chr1-1_0008

1644. dodecanoyl-[acyl-carrier-protein]:malonyl-[acyl-carrier-protein]
   Malonyl-[acyl-carrier protein] + Dodecanoyl-ACP => CO2 + acyl carrier protein + 3-Oxotetradecanoyl-[acp]  (cytoplasm)
   Genes: PAS_chr1-4_0295 and PAS_chr1-1_0008

1645. (3R)-3-Hydroxytetradecanoyl-[acyl-carrier-protein]:NADP+
   H+ + NADPH + 3-Oxotetradecanoyl-[acp] => NADP + (3R)-3-Hydroxytetradecanoyl-[acyl-carrier protein]  (cytoplasm)
   Genes: PAS_chr1-4_0295 and PAS_chr1-1_0008

1646. (3R)-3-Hydroxymiristoyl-[acyl-carrier-protein] hydro-lyase
   (3R)-3-Hydroxytetradecanoyl-[acyl-carrier protein] => H2O + trans-Tetradec-2-enoyl-[acp]  (cytoplasm)
   Genes: PAS_chr1-4_0295 and PAS_chr1-1_0008

1647. Tetradecanoyl-[acyl-carrier protein] reductase
   H+ + NADPH + trans-Tetradec-2-enoyl-[acp] => NADP + Myristoyl-ACP  (cytoplasm)
   Genes: PAS_chr1-4_0295 and PAS_chr1-1_0008

1648. Tetradecanoyl-[acyl-carrier protein]:malonyl-[acyl-carrier-protein]
   Malonyl-[acyl-carrier protein] + Myristoyl-ACP => CO2 + acyl carrier protein + 3-Oxohexadecanoyl-[acp]  (cytoplasm)
   Genes: PAS_chr1-4_0295 and PAS_chr1-1_0008

1649. (3R)-3-Hydroxypalmitoyl-[acyl-carrier-protein]:NADP+ oxidoreductase
   H+ + NADPH + 3-Oxohexadecanoyl-[acp] => NADP + (3R)-3-Hydroxypalmitoyl-[acyl-carrier protein]  (cytoplasm)
   Genes: PAS_chr1-4_0295 and PAS_chr1-1_0008

1650. (3R)-3-Hydroxypalmitoyl-[acyl-carrier-protein] hydro-lyase
   (3R)-3-Hydroxypalmitoyl-[acyl-carrier protein] => H2O + trans-Hexadec-2-enoyl-[acp]  (cytoplasm)
   Genes: PAS_chr1-4_0295 and PAS_chr1-1_0008

1651. Hexadecanoyl-[acyl-carrier protein]:malonyl-CoA
   H+ + NADPH + trans-Hexadec-2-enoyl-[acp] => NADP + Palmitoyl-ACP  (cytoplasm)
   Genes: PAS_chr1-4_0295 and PAS_chr1-1_0008

1652. hexadecanoyl-[acyl-carrier-protein]:malonyl-[acyl-carrier-protein]
   Malonyl-[acyl-carrier protein] + Palmitoyl-ACP => CO2 + acyl carrier protein + 3-Oxostearoyl-[acp]  (cytoplasm)
   Genes: PAS_chr1-4_0295 and PAS_chr1-1_0008

1653. (3R)-3-Hydroxystearoyl-[acyl-carrier-protein]:NADP+ oxidoreductase
   H+ + NADPH + 3-Oxostearoyl-[acp] => NADP + 3-Hydroxyoctadecanoyl-[acp]  (cytoplasm)
   Genes: PAS_chr1-4_0295 and PAS_chr1-1_0008

1654. (3R)-3-hydroxystearoyl ACP dehydrase
   3-Hydroxyoctadecanoyl-[acp] => H2O + (2E)-Octadecenoyl-[acp]  (cytoplasm)
   Genes: PAS_chr1-4_0295 and PAS_chr1-1_0008

1655. Octadecanenoyl-[acyl-carrier protein] reductase
   H+ + NADPH + (2E)-Octadecenoyl-[acp] => NADP + Octadecanoyl-ACP  (cytoplasm)
   Genes: PAS_chr1-4_0295 and PAS_chr1-1_0008

1656. Octadecanoyl CoA transferase
   CoA + Octadecanoyl-ACP => Stearoyl-CoA + acyl carrier protein  (cytoplasm)
   Genes: PAS_chr1-4_0295 and PAS_chr1-1_0008

1657. Hexadecanoyl CoA transferase
   CoA + Palmitoyl-ACP => Palmitoyl-CoA + acyl carrier protein  (cytoplasm)
   Genes: PAS_chr1-4_0295 and PAS_chr1-1_0008

1658. Tetradecanoyl CoA transferase
   CoA + Myristoyl-ACP => acyl carrier protein + Tetradecanoyl-CoA  (cytoplasm)
   Genes: PAS_chr1-4_0295 and PAS_chr1-1_0008

1659. Dodecanoyl CoA transfarase
   CoA + Dodecanoyl-ACP => acyl carrier protein + Dodecanoyl-CoA  (cytoplasm)
   Genes: PAS_chr1-4_0295 and PAS_chr1-1_0008

1660. histidinol-phosphatase
   H2O + L-Histidinol phosphate => Phosphate + L-Histidinol  (cytoplasm)
   Genes: PAS_chr1-1_0397

1661. histidinol dehydrogenase (step 1)
   NAD+ + L-Histidinol => H+ + NADH + L-Histidinal  (cytoplasm)
   Genes: PAS_chr1-4_0160

1662. histidinol dehydrogenase (step 2)
   H2O + NAD+ + L-Histidinal => 2 H+ + NADH + L-Histidine  (cytoplasm)
   Genes: PAS_chr1-4_0160

1663. ribonucleoside-diphosphate reductase (ADP)
   ADP + Reduced thioredoxin => H2O + dADP + Oxidized thioredoxin  (cytoplasm)
   Genes: PAS_chr1-1_0282 and PAS_chr4_0197

1664. ribonucleoside-diphosphate reductase (ADP)
   ADP + Reduced thioredoxin => H2O + dADP + Oxidized thioredoxin  (cytoplasm)
   Genes: PAS_chr2-1_0209

1665. ribonucleoside-diphosphate reductase (ADP)
   ADP + Reduced thioredoxin => H2O + dADP + Oxidized thioredoxin  (cytoplasm)
   Genes: PAS_chr1-1_0282

1666. ribonucleoside-diphosphate reductase (GDP)
   GDP + Reduced thioredoxin => H2O + dGDP + Oxidized thioredoxin  (cytoplasm)
   Genes: PAS_chr1-1_0282 and PAS_chr4_0197

1667. ribonucleoside-diphosphate reductase (GDP)
   GDP + Reduced thioredoxin => H2O + dGDP + Oxidized thioredoxin  (cytoplasm)
   Genes: PAS_chr2-1_0209

1668. ribonucleoside-diphosphate reductase (GDP)
   GDP + Reduced thioredoxin => H2O + dGDP + Oxidized thioredoxin  (cytoplasm)
   Genes: PAS_chr1-1_0282

1669. ribonucleoside-diphosphate reductase (UDP)
   UDP + Reduced thioredoxin => H2O + Oxidized thioredoxin + dUDP  (cytoplasm)
   Genes: PAS_chr4_0284

1670. ribonucleoside-diphosphate reductase (UDP)
   UDP + Reduced thioredoxin => H2O + Oxidized thioredoxin + dUDP  (cytoplasm)
   Genes: PAS_chr1-1_0282 and PAS_chr4_0197

1671. Dehydrodolichol-PP phosphatase
   H2O + Dehydrodolichol diphosphate => Diphosphate + Dehydrodolichol  (cytoplasm)
   Genes: PAS_chr1-1_0498

1672. Farnesyl diphosphate:Isopentenyl diphosphate farnesyl cistransferase
   13 Isopentenyl diphosphate + Farnesyl diphosphate => 13 Diphosphate + Dehydrodolichol diphosphate  (cytoplasm)
   Genes: PAS_chr1-1_0424

1673. Coq1
   2 Isopentenyl diphosphate + Geranylgeranyl diphosphate => 2 Diphosphate + all-trans-Hexaprenyl diphosphate  (cytoplasm)
   Genes: PAS_chr3_0291

1674. Coq1
   2 Isopentenyl diphosphate + Geranylgeranyl diphosphate => 2 Diphosphate + all-trans-Hexaprenyl diphosphate  (cytoplasm)
   Genes: PAS_chr4_0819

1675. dimethylallyltranstransferase
   Isopentenyl diphosphate + Dimethylallyl diphosphate => Diphosphate + Geranyl diphosphate  (cytoplasm)
   Genes: PAS_chr1-4_0314

1676. geranyltranstransferase
   Isopentenyl diphosphate + Geranyl diphosphate => Diphosphate + Farnesyl diphosphate  (cytoplasm)
   Genes: PAS_chr1-4_0314

1677. farnesyltranstransferase
   Isopentenyl diphosphate + Farnesyl diphosphate => Diphosphate + Geranylgeranyl diphosphate  (cytoplasm)
   Genes: PAS_chr3_1007

1678. Squalene synthase
   H+ + NADPH + 2 Farnesyl diphosphate => 2 Diphosphate + NADP + Squalene  (cytoplasm)
   Genes: PAS_chr3_0317

1679. geranyltranstransferase
   Isopentenyl diphosphate + Geranyl diphosphate => Diphosphate + Farnesyl diphosphate  (cytoplasm)
   Genes: PAS_chr3_1007

1680. dimethylallyltranstransferase
   Isopentenyl diphosphate + Dimethylallyl diphosphate => Diphosphate + Geranyl diphosphate  (cytoplasm)
   Genes: PAS_chr3_1007

1681. isopentenyl-diphosphate D-isomerase
   Isopentenyl diphosphate => Dimethylallyl diphosphate  (cytoplasm)
   Genes: PAS_chr1-4_0429

1682. delta2-isopentenyl-diphosphate:tRNA isopentenyltransferase
   Dimethylallyl diphosphate + tRNA => Diphosphate + tRNA containing 6-isopentenyladenosine  (cytoplasm)
   Genes: PAS_chr1-3_0185

1683. isopentenyl-diphosphate D-isomerase
   Dimethylallyl diphosphate => Isopentenyl diphosphate  (cytoplasm)
   Genes: PAS_chr1-4_0429

1684. mevalonate kinase (gtp)
   GTP + (R)-Mevalonate => H+ + GDP + (R)-5-Phosphomevalonate  (cytoplasm)
   Genes: PAS_chr1-3_0187

1685. Hydroxymethylglutaryl CoA reductase
   2 NADP + CoA + (R)-Mevalonate => 2 H+ + 2 NADPH + Hydroxymethylglutaryl-CoA  (cytoplasm)
   Genes: PAS_chr2-2_0230

1686. Hydroxymethylglutaryl CoA synthase
   H+ + CoA + Hydroxymethylglutaryl-CoA => H2O + Acetyl-CoA + Acetoacetyl-CoA  (cytoplasm)
   Genes: PAS_chr2-1_0191

1687. mevalonate kinase (atp)
   ATP + (R)-Mevalonate => H+ + ADP + (R)-5-Phosphomevalonate  (cytoplasm)
   Genes: PAS_chr1-3_0187

1688. succinate-semialdehyde dehydrogenase (NADP)
   H2O + NADP + Succinate semialdehyde => 2 H+ + NADPH + Succinate  (cytoplasm)
   Genes: PAS_chr1-3_0024

1689. pyrroline-5-carboxylate reductase (m)
   2 H+ + NADH + 1-Pyrroline-5-carboxylate => NAD+ + L-Proline  (cytoplasm)
   Genes: PAS_chr4_0398

1690. glutamate-5-semialdehyde dehydrogenase
   H+ + NADPH + L-Glutamate 5-phosphate => Phosphate + NADP + L-Glutamate 5-semialdehyde  (cytoplasm)
   Genes: PAS_chr4_0665

1691. phosphoribosylaminoimidazole synthase
   ATP + 2-(Formamido)-N1-(5-phospho-D-ribosyl)acetamidine => Phosphate + ADP + 5-amino-1-(5-phospho-D-ribosyl)imidazole  (cytoplasm)
   Genes: PAS_chr3_0770

1692. Indole-3-pyruvate decarboxylase
   H+ + Indolepyruvate => CO2 + Indole-3-acetaldehyde  (cytoplasm)
   Genes: PAS_chr3_0188

1693. aldehyde dehydrogenase (indole-3-acetaldehyde, NADP)
   H2O + NADP + Indole-3-acetaldehyde => 2 H+ + NADPH + Indole-3-acetate  (cytoplasm)
   Genes: PAS_chr2-1_0506

1694. aldehyde dehydrogenase (indole-3-acetaldehyde, NADP)
   H2O + NADP + Indole-3-acetaldehyde => 2 H+ + NADPH + Indole-3-acetate  (cytoplasm)
   Genes: PAS_chr3_0987

1695. aldehyde dehydrogenase (indole-3-acetaldehyde, NADP)
   H2O + NADP + Indole-3-acetaldehyde => 2 H+ + NADPH + Indole-3-acetate  (cytoplasm)
   Genes: PAS_chr4_0043

1696. aldehyde dehydrogenase (indole-3-acetaldehyde, NADP)
   H2O + NADP + Indole-3-acetaldehyde => 2 H+ + NADPH + Indole-3-acetate  (cytoplasm)
   Genes: PAS_chr4_0470

1697. Indole-3-pyruvate decarboxylase
   CO2 + Indole-3-acetaldehyde => H+ + Indolepyruvate  (cytoplasm)
   Genes: PAS_chr3_0188

1698. Indole-3-pyruvate decarboxylase
   H+ + Indolepyruvate => CO2 + Indole-3-acetaldehyde  (cytoplasm)
   Genes: PAS_chr3_0095

1699. Indole-3-pyruvate decarboxylase
   CO2 + Indole-3-acetaldehyde => H+ + Indolepyruvate  (cytoplasm)
   Genes: PAS_chr3_0095

1700. aldehyde dehydrogenase (tryptophol, NAD)
   H+ + NADH + Indole-3-acetaldehyde => NAD+ + Indole-3-ethanol  (cytoplasm)
   Genes: PAS_chr2-1_0472

1701. aldehyde dehydrogenase (tryptophol, NAD)
   H+ + NADH + Indole-3-acetaldehyde => NAD+ + Indole-3-ethanol  (cytoplasm)
   Genes: PAS_chr3_1028

1702. 4-Hydroxy-L-threonine synthase
   H2O + O-Phospho-4-hydroxy-L-threonine => Phosphate + 4-Hydroxy-L-threonine  (cytoplasm)
   Genes: PAS_chr2-1_0269

1703. acyl carrier Protein synthase, mitochondrial
   H2O + CoA => 2 H+ + Pantetheine 4'-phosphate + Adenosine 3',5'-bisphosphate  (mitochondrion)

1704. Cyclic phosphodiesterase
   H2O + 2',3'-Cyclic AMP => H+ + AMP 2'-phosphate  (cytoplasm)

1705. Pectin hydrolase
   H2O + Pectin => D-Galacturonate  (extracellular)

1706. D-alanine oxidase
   H2O + Oxygen + D-Alanine => Ammonium + Pyruvate + H2O2  (cytoplasm)

1707. Glutaminyl-tRNA synthetase
   ATP + L-Glutamine + tRNA(Gln) => Diphosphate + AMP + L-Glutaminyl-tRNA(Gln)  (mitochondrion)

1708. 2-methylisocitrate dehydratase
   methylisocitrate <=> H2O + (Z)-But-2-ene-1,2,3-tricarboxylate  (mitochondrion)

1709. NAD diphosphatase
   H2O + NAD+ => 2 H+ + AMP + Nicotinamide D-ribonucleotide  (mitochondrion)

1710. nicotinamide-nucleotide adenylyltransferase, mitochondrial
   H+ + ATP + Nicotinamide D-ribonucleotide => Diphosphate + NAD+  (mitochondrion)
   Genes: PAS_chr1-4_0181

1711. NICRNS
   ATP + Nicotinate D-ribonucleoside => H+ + ADP + Nicotinate D-ribonucleotide  (mitochondrion)

1712. nicotinate-nucleotide adenylyltransferase, mitochondrial
   H+ + ATP + Nicotinate D-ribonucleotide => Diphosphate + Deamino-NAD+  (mitochondrion)
   Genes: PAS_chr1-4_0181

1713. NAD synthase (glutamine-hydrolysing)
   H2O + ATP + Deamino-NAD+ + L-Glutamine => Diphosphate + H+ + NAD+ + AMP + L-Glutamate  (mitochondrion)

1714. L-alanine transaminase, mitochondrial
   Pyruvate + L-Glutamate => 2-Oxoglutarate + L-Alanine  (mitochondrion)
   Genes: PAS_chr3_0482

1715. oxoglutarate dehydrogenase (lipoamide)
   H+ + 2-Oxoglutarate + Lipoamide => CO2 + S-Succinyldihydrolipoamide  (mitochondrion)
   Genes: PAS_chr2-1_0089